A KEGG organism pathway
Organism: Enterococcus faecium ATCC 8459 = NRRL B-2354 (Prokaryotes > Bacteria > Bacilli > Enterococcus)
The steps and any description are KEGG's general ones. This genome's genes are matched to them by orthology.

[Reaction sequence 1]
1. L-Serine <=> O-Acetyl-L-serine. L-Serine + Acetyl-CoA <=> O-Acetyl-L-serine + CoA (R00586, EC 2.3.1.30). Catalysed by serine O-acetyltransferase: M7W_2616.
2. O-Acetyl-L-serine + Hydrogen sulfide => L-Cysteine. O-Acetyl-L-serine + Hydrogen sulfide <=> L-Cysteine + Acetate (R00897, EC 2.5.1.47). Catalysed by cysteine synthase: M7W_1821, M7W_637.

[Reaction sequence 2 (genes listed for only part of it)]
1. L-Methionine => S-Adenosyl-L-methionine. Orthophosphate + Diphosphate + S-Adenosyl-L-methionine <=> ATP + L-Methionine + H2O (R00177, EC 2.5.1.6). Catalysed by S-adenosylmethionine synthetase: M7W_2552.
2. S-Adenosyl-L-methionine => S-Adenosyl-L-homocysteine. Reaction R10404. No gene is listed for this step.
3. S-Adenosyl-L-homocysteine => S-Ribosyl-L-homocysteine. S-Adenosyl-L-homocysteine + H2O <=> S-Ribosyl-L-homocysteine + Adenine (R00194, EC 3.2.2.9). Catalysed by adenosylhomocysteine nucleosidase: M7W_708.
4. S-Ribosyl-L-homocysteine => L-Homocysteine. S-Ribosyl-L-homocysteine <=> (S)-4,5-Dihydroxypentane-2,3-dione + L-Homocysteine (R01291, EC 4.4.1.21). Catalysed by S-ribosylhomocysteine lyase: M7W_635.
5. L-Homocysteine => L-Cystathionine. Reaction R10305. No gene is listed for this step.
6. L-Cystathionine <=> L-Cysteine. Reaction R01001. No gene is listed for this step.

[Further reactions]
- 5'-Methylthioadenosine => 5-Methylthio-D-ribose. 5'-Methylthioadenosine + H2O <=> Adenine + 5-Methylthio-D-ribose (R01401, EC 3.2.2.9). Catalysed by adenosylhomocysteine nucleosidase: M7W_708.
- L-Aspartate => 4-Phospho-L-aspartate. ATP + L-Aspartate <=> ADP + 4-Phospho-L-aspartate (R00480, EC 2.7.2.4). Catalysed by aspartate kinase: M7W_646.
- 4-Phospho-L-aspartate => L-Aspartate 4-semialdehyde. L-Aspartate 4-semialdehyde + Orthophosphate + NADP+ <=> 4-Phospho-L-aspartate + NADPH + H+ (R02291, EC 1.2.1.11). Catalysed by aspartate-semialdehyde dehydrogenase: M7W_645.
- L-Cystathionine => L-Homocysteine. L-Cystathionine + H2O <=> L-Homocysteine + Ammonia + Pyruvate (R01286, EC 4.4.1.13). Catalysed by cysteine-S-conjugate beta-lyase: M7W_636; cysteine-S-conjugate beta-lyase: M7W_2233.
- 2-Oxobutanoate <=> (S)-2-Aminobutanoate. (S)-2-Aminobutanoate + 2-Oxoglutarate <=> 2-Oxobutanoate + L-Glutamate (R10991, EC 2.6.1.42). Catalysed by branched-chain amino acid aminotransferase: M7W_1802.
- L-Cysteine <=> Pyruvate. L-Cysteine + H2O <=> Hydrogen sulfide + Pyruvate + Ammonia (R00782, EC 4.4.1.13). Catalysed by cysteine-S-conjugate beta-lyase: M7W_636; cysteine-S-conjugate beta-lyase: M7W_2233.
- Mercaptopyruvate => 3-Mercaptolactate. 3-Mercaptolactate + NAD+ <=> Mercaptopyruvate + NADH + H+ (R03104, EC 1.1.1.27). Catalysed by L-lactate dehydrogenase: M7W_1881, M7W_2564.
- L-Cystine => Thiocysteine. L-Cystine + H2O <=> Pyruvate + Ammonia + Thiocysteine (R02408, EC 4.4.1.13). Catalysed by cysteine-S-conjugate beta-lyase: M7W_636; cysteine-S-conjugate beta-lyase: M7W_2233.
- L-Serine => Dehydroalanine. L-Serine <=> Dehydroalanine + H2O (R00590, EC 4.3.1.17). Catalysed by L-serine dehydratase: M7W_2413, M7W_2414.
- 3-Phosphonooxypyruvate <=> 3-Phospho-D-glycerate. 3-Phospho-D-glycerate + NAD+ <=> 3-Phosphonooxypyruvate + NADH + H+ (R01513, EC 1.1.1.95). Catalysed by D-3-phosphoglycerate dehydrogenase / 2-oxoglutarate reductase: M7W_2350.
- O-Phospho-L-serine => L-Cysteine. O-Phospho-L-serine + Hydrogen sulfide <=> L-Cysteine + Orthophosphate (R07274, EC 2.5.1.47). Catalysed by cysteine synthase: M7W_1821, M7W_637.
- L-Methionine S-oxide => L-Methionine. L-Methionine + Thioredoxin disulfide + H2O <=> L-Methionine S-oxide + Thioredoxin (R02025, EC 1.8.4.14). Catalysed by L-methionine (R)-S-oxide reductase: M7W_1130.

This pathway is Cysteine and methionine metabolism - Enterococcus faecium ATCC 8459 = NRRL B-2354.
KEGG pathway efm00270
Class: Metabolism > Amino acid metabolism

[Modules complete in this genome]
- Cysteine biosynthesis, serine => cysteine (M00021)
